One subsystem of Path2Models BMID000000142455, a genome-scale metabolic model of Candidatus Kinetoplastibacterium crithidii (ex Angomonas deanei ATCC 30255): 7 reactions and 6 genes.
The model assigns no subsystems; reactions are grouped by the KEGG pathway of their KEGG reaction, so a group may be only a fragment of its pathway. Arrows are two-way because the pipeline did not curate directions.

reaction | equation | compartment | EC | gene rule | PMID
acetyl-CoA:L-glutamate N-acetyltransferase | H(+) + CoA + N-acetyl-L-glutamate(2-) <-> acetyl-CoA(4-) + L-glutamate | intracellular | 2.1.4.1, 2.3.1.1 | CKCE_0026 or CKCE_0678 | -
N2-Acetyl-L-ornithine:2-oxoglutarate aminotransferase | 2-oxoglutarate + N(2)-acetyl-L-ornithine zwitterion <-> 2-acetamido-5-oxopentanoate + L-glutamate | intracellular | 2.6.1.11 | CKCE_0614 | -
N-acetyl-L-glutamate-5-semialdehyde:NADP+ 5-oxidoreductase (phosphrylating) | H(+) + N-acetyl-L-gamma-glutamyl phosphate(3-) + NADPH <-> 2-acetamido-5-oxopentanoate + NADP(+) + phosphate | intracellular | 1.2.1.38 | CKCE_0463 | -
N2-Acetyl-L-ornithine:L-glutamate N-acetyltransferase | L-ornithinium(1+) + N-acetyl-L-glutamate(2-) <-> N(2)-acetyl-L-ornithine zwitterion + L-glutamate | intracellular | 2.3.1.35 | CKCE_0678 | -
N2-Acetyl-L-ornithine amidohydrolase | H2O + N(2)-acetyl-L-ornithine zwitterion <-> L-ornithinium(1+) + acetate | intracellular | 3.5.1.14, 3.5.1.16 | CKCE_0678 | -
ATP:N-acetyl-L-glutamate 5-phosphotransferase | ATP + N-acetyl-L-glutamate(2-) <-> N-acetyl-L-gamma-glutamyl phosphate(3-) + ADP | intracellular | 2.7.2.8 | CKCE_0514 | -
L-arginine carboxy-lyase (agmatine-forming) | H(+) + L-argininium(1+) <-> CO(2) + agmatinium(2+) | intracellular | 4.1.1.19 | CKCE_0700 | -

Genes: CKCE_0026, CKCE_0678, CKCE_0514, CKCE_0463, CKCE_0614, CKCE_0700

Subsystem: Arginine and proline metabolism